One subsystem of Generated by homology with MetaCyc database (JunGeng/Microbiota-D3), a genome-scale metabolic model of Coprococcus eutactus ATCC 27759: 5 reactions and 4 genes.

1. dUTP diphosphatase;dUTP pyrophosphohydrolase;deoxyuridine 5'-triphosphate nucleotidohydrolase;deoxyuridine triphosphatase, EC 3.6.1.23, 3.6.1.9
   dUTP + H2O → dUMP + diphosphate + H+  (system)
   Genes: dut

2. dTMP synthase;thymidylate synthase;5,10-methylenetetrahydrofolate:dUMP C-methyltransferase, EC 2.1.1.45
   dUMP + (-)CH2H4folate → DIHYDROFOLATE-GLU-N + dTMP  (system)
   Genes: thyA

3. thymidylate kinase;dTMP kinase, EC 2.7.4.12, 2.7.4.13, 2.7.4.9
   ATP + dTMP → ADP + dTDP  (system)
   Genes: tmk

4. dTDP kinase, EC 2.7.4.6
   ATP + dTDP → ADP + dTTP  (system)
   Genes: NQ536_RS10410

5. dCDP kinase, EC 2.7.4.6
   ATP + dCDP → ADP + dCTP  (system)
   Genes: NQ536_RS10410

Genes: dut, tmk, NQ536_RS10410, thyA

Subsystem: superpathway of pyrimidine deoxyribonucleotides de novo biosynthesis (E. coli)